Listeria_monocytogenes_J0161_FSL_R2_499 (opencobra/cobratoolbox): Phenylalanine metabolism
Organism: Listeria monocytogenes J0161
11 reactions and 13 genes.

- H2O + Phosphoenolpyruvate + D-Erythrose 4-phosphate -> phosphate + 2-Dehydro-3-deoxy-D-arabino-heptonate 7-phosphate in the cytosol. 3-deoxy-D-arabino-heptulosonate 7-phosphate synthetase (EC 2.5.1.54), encoded by 393130.11.peg.1647.
- 2-Dehydro-3-deoxy-D-arabino-heptonate 7-phosphate -> phosphate + 3-Dehydroquinate in the cytosol. 3-dehydroquinate synthase (EC 4.2.3.4), encoded by 393130.11.peg.1975.
- 3-Dehydroquinate -> H2O + 3-Dehydroshikimate in the cytosol. 3-dehydroquinate dehydratase, irreversible (EC 4.2.1.10), encoded by 393130.11.peg.527.
- H+ + NADPH + 3-Dehydroshikimate <-> NADP+ + Shikimate in the cytosol. shikimate dehydrogenase (EC 1.1.1.25, 1.1.1.282), encoded by (393130.11.peg.526 or 393130.11.peg.2290) or 393130.11.peg.1536.
- ATP + Shikimate -> H+ + ADP + Shikimate 5-phosphate in the cytosol. shikimate kinase (EC 2.7.1.71), encoded by 393130.11.peg.1795.
- Phosphoenolpyruvate + Shikimate 5-phosphate <-> phosphate + 5-O-(1-Carboxyvinyl)-3-phosphoshikimate in the cytosol. 3-phosphoshikimate 1-carboxyvinyltransferase (EC 2.5.1.19), encoded by 393130.11.peg.1971.
- 5-O-(1-Carboxyvinyl)-3-phosphoshikimate -> phosphate + chorismate in the cytosol. chorismate synthase (EC 4.2.3.5), encoded by 393130.11.peg.1976.
- chorismate -> Prephenate in the cytosol. chorismate mutase (EC 5.4.99.5), encoded by 393130.11.peg.1974 or 393130.11.peg.1647.
- Oxaloacetate + L-Arogenate <-> L-aspartate(1-) + Prephenate in the cytosol. L-arogenate:2-oxoglutarate aminotransferase, encoded by 393130.11.peg.1973 or 393130.11.peg.2430.
- H+ + Prephenate -> H2O + CO2 + keto-phenylpyruvate in the cytosol. prephenate dehydratase (EC 4.2.1.51, 4.2.1.91), encoded by 393130.11.peg.1583.
- 2-Oxoglutarate + L-phenylalanine <-> L-glutamate(1-) + keto-phenylpyruvate in the cytosol. phenylalanine transaminase (EC 2.6.1.1, 2.6.1.5, 2.6.1.57), encoded by 393130.11.peg.1973 and (393130.11.peg.1973 or 393130.11.peg.2430).